One subsystem of AGORA2 Lachnoclostridium nov ERR2221145, a genome-scale metabolic model of Lachnoclostridium nov ERR2221145, version 2.01: 19 reactions and 30 genes.
Reactions are grouped by the subsystem they have in other AGORA2 strains.

- 5-Deoxyadenosine + H2O => 5-deoxyribose + Adenine in the cytoplasm. 5-deoxyadenosine nuclosidase, no gene assigned.
- N(2)-acetyl-L-ornithine + 2-Oxoglutarate <=> 2-acetamido-5-oxopentanoate + L-glutamate in the cytoplasm. acetylornithine transaminase (EC 2.6.1.11), encoded by ERR2221145.contigs.RAST.CDS.4445. MetaNetX MNXR30610.
- ATP + L-glutamate => ADP + L-Glutamate 5-phosphate in the cytoplasm. glutamate 5-kinase (EC 2.7.2.11), encoded by ERR2221145.contigs.RAST.CDS.1499. MetaNetX MNXR32778.
- L-Glutamate 5-phosphate + H+ + NADPH <=> L-Glutamate 5-semialdehyde + NADP+ + phosphate in the cytoplasm. Glutamate-5-semialdehyde dehydrogenase, reversible (EC 1.2.1.41), encoded by ERR2221145.contigs.RAST.CDS.1497. MetaNetX MNXR2454.
- N(2)-acetyl-L-ornithine + L-glutamate <=> N-acetyl-L-glutamate(2-) + Ornithine in the cytoplasm. ornithine transacetylase (EC 2.3.1.35), encoded by ERR2221145.contigs.RAST.CDS.4443. MetaNetX MNXR32051.
- N-acetyl-L-glutamate(2-) + ATP => N-acetyl-L-gamma-glutamyl phosphate(3-) + ADP in the cytoplasm. acetylglutamate kinase (EC 2.7.2.8), encoded by ERR2221145.contigs.RAST.CDS.4444. MetaNetX MNXR382.
- Ornithine => Ammonium + L-proline in the cytoplasm. ornithine cyclodeaminase (EC 4.3.1.12), encoded by ERR2221145.contigs.RAST.CDS.3933 or ERR2221145.contigs.RAST.CDS.5836. MetaNetX MNXR83536.
- NADP+ + L-proline <=> 1-Pyrroline-5-carboxylate + 2 H+ + NADPH in the cytoplasm. L-ProlineNADP+ 5-oxidoreductase (EC 1.5.1.2), encoded by ERR2221145.contigs.RAST.CDS.4074. MetaNetX MNXR7299.
- NAD+ + L-proline => 1-Pyrroline-5-carboxylate + 2 H+ + NADH in the cytoplasm. L-ProlineNAD+ 5-Oxidoreductase (EC 1.5.1.2, 1.5.99.8), encoded by ERR2221145.contigs.RAST.CDS.4074. Rhea 14108; KEGG R01248; MetaNetX MNXR102303.
- L-arginine + H2O => L-citrulline + Ammonium in the cytoplasm. Arginine deiminase (EC 3.5.3.6), encoded by ERR2221145.contigs.RAST.CDS.3708. MetaNetX MNXR81722.
- L-arginine + H+ => agmatinium(2+) + CO2 in the cytoplasm. arginine decarboxylase (EC 4.1.1.19), encoded by ERR2221145.contigs.RAST.CDS.1173. MetaNetX MNXR778.
- agmatinium(2+) + H2O => N-Carbamoylputrescine + Ammonium in the cytoplasm. Agmantine deiminase (EC 3.5.3.12), encoded by ERR2221145.contigs.RAST.CDS.4783. MetaNetX MNXR81576.
- ATP + CO2 + Ammonium <=> ADP + Carbamoyl phosphate + 2 H+ in the cytoplasm. Carbamate kinase (EC 2.7.2.2), encoded by ERR2221145.contigs.RAST.CDS.4784 or ERR2221145.contigs.RAST.CDS.608 or ERR2221145.contigs.RAST.CDS.1830 or ERR2221145.contigs.RAST.CDS.4310. MetaNetX MNXR81878.
- 2-Oxoglutarate + erythro-4-hydroxy-L-glutamate(1-) => 4-hydroxy-2-oxoglutarate(2-) + L-glutamate in the cytoplasm. L-Erythro-4-Hydroxyglutamate:2-Oxoglutarate Aminotransferase (EC 2.6.1.1), encoded by ERR2221145.contigs.RAST.CDS.3048 or ERR2221145.contigs.RAST.CDS.1376 or ERR2221145.contigs.RAST.CDS.2563 or ERR2221145.contigs.RAST.CDS.689 or ERR2221145.contigs.RAST.CDS.2443 or ERR2221145.contigs.RAST.CDS.2396 or ERR2221145.contigs.RAST.CDS.4842. MetaNetX MNXR33771.
- 4-hydroxy-2-oxoglutarate(2-) <=> glyoxylate + Pyruvate in the cytoplasm. 2-dehydro-3-deoxy-phosphogluconate aldolase (EC 4.1.2.14), encoded by (ERR2221145.contigs.RAST.CDS.3034 or ERR2221145.contigs.RAST.CDS.5690 or ERR2221145.contigs.RAST.CDS.843) and (ERR2221145.contigs.RAST.CDS.843 or ERR2221145.contigs.RAST.CDS.5690 or ERR2221145.contigs.RAST.CDS.3034). MetaNetX MNXR1487.
- 5-Methylthioadenosine + H2O => 5-Methylthio-D-ribose + Adenine in the cytoplasm. methylthioadenosine nucleosidase (EC 3.2.2.16), encoded by (ERR2221145.contigs.RAST.CDS.6022 or ERR2221145.contigs.RAST.CDS.1735) and (ERR2221145.contigs.RAST.CDS.6022 or ERR2221145.contigs.RAST.CDS.1735). MetaNetX MNXR3638.
- 5-Methylthio-D-ribose + ATP => 5-Methylthio-5-deoxy-D-ribose 1-phosphate + ADP + H+ in the cytoplasm. 5-methylthioribose kinase (EC 2.7.1.100), encoded by ERR2221145.contigs.RAST.CDS.2048. MetaNetX MNXR3651.
- 5-Methylthio-5-deoxy-D-ribose 1-phosphate <=> 5-Methylthio-5-deoxy-D-ribulose 1-phosphate in the cytoplasm. 5-Methylthioribose-1-Phosphate Isomerase (EC 5.3.1.23), encoded by ERR2221145.contigs.RAST.CDS.2049. Rhea 19992; KEGG R04420; MetaNetX MNXR101759.
- 5-Methylthioadenosine + phosphate => 5-Methylthio-5-deoxy-D-ribose 1-phosphate + Adenine in the cytoplasm. 5-Methylthioadenosine Phosphorylase (EC 2.4.2.28), encoded by ERR2221145.contigs.RAST.CDS.4090. Rhea 11855; KEGG R01402; MetaNetX MNXR101745.

Subsystem: Arginine and proline metabolism